One subsystem of blankName (QuantitativeBiology/ai-hackathon-humangem), a genome-scale metabolic model of Homo sapiens: 4157 reactions and 563 genes (part 18 of 19).

- ATP [cytosol] + H2O [cytosol] + beta-muricholic acid [cytosol] => ADP [cytosol] + H+ [cytosol] + Pi [cytosol] + beta-muricholic acid [extracellular]. MAR10075, encoded by ABCB11 or ABCC3. PMID 2018466, 6861760.
- ATP [cytosol] + H2O [cytosol] + tauro-alpha-muricholic acid [cytosol] => ADP [cytosol] + H+ [cytosol] + Pi [cytosol] + tauro-alpha-muricholic acid [extracellular]. MAR10079, encoded by ABCB11 or ABCC3. PMID 17404808, 19498215.
- ATP [cytosol] + H2O [cytosol] + taurodehydrocholic acid [cytosol] => ADP [cytosol] + H+ [cytosol] + Pi [cytosol] + taurodehydrocholic acid [extracellular]. MAR10100, encoded by ABCB11 or ABCC3. PMID 17404808, 19498215.
- ATP [cytosol] + H2O [cytosol] + taurohyocholic acid [cytosol] => ADP [cytosol] + H+ [cytosol] + Pi [cytosol] + taurohyocholic acid [extracellular]. MAR10101, encoded by ABCB11 or ABCC3. PMID 17404808, 19498215.
- ATP [cytosol] + H2O [cytosol] + glycohyocholic acid [cytosol] => ADP [cytosol] + H+ [cytosol] + Pi [cytosol] + glycohyocholic acid [extracellular]. MAR10102, encoded by ABCB11 or ABCC3. PMID 17404808, 19498215.
- ATP [cytosol] + H2O [cytosol] + murideoxycholic acid [cytosol] => ADP [cytosol] + H+ [cytosol] + Pi [cytosol] + murideoxycholic acid [extracellular]. MAR10104, encoded by ABCB11 or ABCC3. PMID 17404808, 19498215.
- ATP [cytosol] + H2O [cytosol] + glycodehydrocholic acid [cytosol] => ADP [cytosol] + H+ [cytosol] + Pi [cytosol] + glycodehydrocholic acid [extracellular]. MAR10109, encoded by ABCB11 or ABCC3. PMID 17404808, 19498215.
- ATP [cytosol] + H2O [cytosol] + tauro-beta-muricholic acid [cytosol] => ADP [cytosol] + H+ [cytosol] + Pi [cytosol] + tauro-beta-muricholic acid [extracellular]. MAR10115, encoded by ABCB11 or ABCC3. PMID 17404808, 19498215.
- ATP [cytosol] + H2O [cytosol] + tauro-omega-muricholic acid [cytosol] => ADP [cytosol] + H+ [cytosol] + Pi [cytosol] + tauro-omega-muricholic acid [extracellular]. MAR10117, encoded by ABCB11 or ABCC3. PMID 17404808, 19498215.
- ATP [cytosol] + H2O [cytosol] + glycohyodeoxycholic acid [cytosol] => ADP [cytosol] + H+ [cytosol] + Pi [cytosol] + glycohyodeoxycholic acid [extracellular]. MAR10126, encoded by ABCB11 or ABCC3. PMID 17404808, 19498215.
- dAMP [cytosol] <=> dAMP [nucleus]. MAR13084, no gene assigned.
- RNA [nucleus] => RNA [cytosol]. MAR13086, encoded by NUP160 and TPR and NDC1 and NUP133 and NUP37 and SEH1L and NUP50 and AAAS and NUP188 and RAE1 and NUP93 and NUP88 and NUP98 and NUP107 and NUP155 and GLE1 and NUP43 and NUP153 and NUP85 and NUP214 and NUP210 and NUP42 and NUP54 and NUP58 and RANBP2 and AHCTF1 and NUP205 and SEC13 and DDX19B and NUP35 and POM121 and NUP62. PMID 25836925.
- MAM00185c [cytosol] <=> MAM00185m [mitochondria]. MAR20113, no gene assigned.
- AMP [cytosol] <=> AMP [peroxisome]. MAR20115, encoded by SLC25A17. PMID 22185573.
- ADP [cytosol] <=> ADP [peroxisome]. MAR20116, encoded by SLC25A17. PMID 22185573.
- CoA [peroxisome] + FMN [cytosol] <=> CoA [cytosol] + FMN [peroxisome]. MAR20118, encoded by SLC25A17. PMID 22185573.
- FAD [peroxisome] + FMN [cytosol] <=> FAD [cytosol] + FMN [peroxisome]. MAR20119, encoded by SLC25A17. PMID 22185573.
- FMN [cytosol] + NAD+ [peroxisome] <=> FMN [peroxisome] + NAD+ [cytosol]. MAR20120, encoded by SLC25A17. PMID 22185573.
- AMP [peroxisome] + FMN [cytosol] <=> AMP [cytosol] + FMN [peroxisome]. MAR20121, encoded by SLC25A17. PMID 22185573.
- ADP [peroxisome] + FMN [cytosol] <=> ADP [cytosol] + FMN [peroxisome]. MAR20122, encoded by SLC25A17. PMID 22185573.
- CoA [peroxisome] + FAD [cytosol] <=> CoA [cytosol] + FAD [peroxisome]. MAR20123, encoded by SLC25A17. PMID 22185573.
- FAD [cytosol] + NAD+ [peroxisome] <=> FAD [peroxisome] + NAD+ [cytosol]. MAR20124, encoded by SLC25A17. PMID 22185573.
- AMP [peroxisome] + FAD [cytosol] <=> AMP [cytosol] + FAD [peroxisome]. MAR20125, encoded by SLC25A17. PMID 22185573.
- ADP [peroxisome] + FAD [cytosol] <=> ADP [cytosol] + FAD [peroxisome]. MAR20126, encoded by SLC25A17. PMID 22185573.
- CoA [peroxisome] + NAD+ [cytosol] <=> CoA [cytosol] + NAD+ [peroxisome]. MAR20127, encoded by SLC25A17. PMID 22185573.
- AMP [peroxisome] + NAD+ [cytosol] <=> AMP [cytosol] + NAD+ [peroxisome]. MAR20128, encoded by SLC25A17. PMID 22185573.
- ADP [peroxisome] + NAD+ [cytosol] <=> ADP [cytosol] + NAD+ [peroxisome]. MAR20129, encoded by SLC25A17. PMID 22185573.
- AMP [cytosol] + CoA [peroxisome] <=> AMP [peroxisome] + CoA [cytosol]. MAR20130, encoded by SLC25A17. PMID 22185573.
- ADP [cytosol] + CoA [peroxisome] <=> ADP [peroxisome] + CoA [cytosol]. MAR20131, encoded by SLC25A17. PMID 22185573.
- GTP [cytosol] <=> GTP [mitochondria]. MAR20165, encoded by SLC25A36 or SLC25A33. PMID 25320081.
- (2R)-pristanic acid [cytosol] + ATP [cytosol] + H2O [cytosol] => (2R)-pristanic acid [extracellular] + ADP [cytosol] + H+ [cytosol] + Pi [cytosol]. Transport (ATP-Dependent) into Extracellular Space, no gene assigned. PMID 9831619, 5555776, 23104810.
- Ca2+ [cytosol] + 4 Li+ [extracellular] => Ca2+ [extracellular] + 4 Li+ [cytosol]. MAR09580, encoded by SLC8B1.
- Ca2+ [extracellular] + 4 Na+ [cytosol] + NH4+ [extracellular] <=> Ca2+ [cytosol] + 4 Na+ [extracellular] + NH4+ [cytosol]. Na+/Ca2+-NH4+ Antiport, encoded by SLC24A1 or SLC24A2. PMID 10484410, 10662833, 11294880, 12379639, 14770312, 9478004.
- ATP [cytosol] + 2 Ca2+ [cytosol] + H2O [cytosol] => ADP [cytosol] + 2 Ca2+ [extracellular] + H+ [cytosol] + Pi [cytosol]. MAR07629 (EC 3.6.3.8), encoded by ATP2C1 or ATP2B4 or ATP2C2 or ATP2B3 or ATP2B1 or ATP2A3 or ATP2B2 or ATP2A2 or ATP2A1.
- Ca2+ [cytosol] + H+ [extracellular] + homocarnosine [cytosol] <=> Ca2+ [extracellular] + H+ [cytosol] + homocarnosine [extracellular]. Transport of Homocarnosine, no gene assigned. PMID 24514908.
- Ca2+ [extracellular] <=> Ca2+ [cytosol]. Calcium (Ca+2) Transport via Diffusion (Extracellular to Cytosol), no gene assigned. PMID 21749716.
- Ca2+ [cytosol] + 3 Na+ [extracellular] => Ca2+ [extracellular] + 3 Na+ [cytosol]. MAR07630, encoded by SLC8A3 or SLC8A2 or SLC8A1.
- Ca2+ [cytosol] + K+ [cytosol] + 4 Na+ [extracellular] => Ca2+ [extracellular] + K+ [extracellular] + 4 Na+ [cytosol]. MAR07631, encoded by SLC24A1 or SLC24A4 or SLC24A2 or SLC24A3 or SLC24A5.
- Ca2+ [cytosol] + 4 Na+ [extracellular] + NH3 [cytosol] => Ca2+ [extracellular] + 4 Na+ [cytosol] + NH3 [extracellular]. MAR07632, encoded by SLC24A1 or SLC24A2.
- ATP [cytosol] + Ca2+ [cytosol] + H2O [cytosol] => ADP [cytosol] + Ca2+ [extracellular] + H+ [extracellular] + Pi [cytosol]. Ca ATPase (EC 3.6.3.6), encoded by ATP2B4 or ATP2B3 or ATP2B1 or ATP2B2. PMID 7876199, 8396145.
- guanidine [cytosol] <=> guanidine [extracellular]. MAR09581, encoded by SLC22A3 or SLC22A1.
- guanidine [extracellular] + H+ [extracellular] => guanidine [cytosol] + H+ [cytosol]. MAR09582, encoded by SLC47A1 or SLC47A2.
- metformin [cytosol] <=> metformin [extracellular]. MAR09583, encoded by SLC22A2 or SLC22A1.
- H+ [extracellular] + metformin [extracellular] => H+ [cytosol] + metformin [cytosol]. MAR09584, encoded by SLC47A1 or SLC47A2.
- cholesterol [cytosol] <=> cholesterol [extracellular]. MAR00018, encoded by NPC1L1.
- glycerol [cytosol] <=> glycerol [extracellular]. MAR00444, encoded by AQP7 or AQP3. PMID 9124577.
- glycerol [extracellular] + H2O [extracellular] <=> glycerol [cytosol] + H2O [cytosol]. Water And Glycerol Transport by Aqp, encoded by AQP9 or AQP10 or AQP7 or AQP3.
- glycerol [cytosol] <=> glycerol [mitochondria]. MAR00446, no gene assigned. PMID 9124577.
- ATP [cytosol] + H2O [cytosol] + PE-LD pool [cytosol] => ADP [cytosol] + H+ [cytosol] + PE-LD pool [extracellular] + Pi [cytosol]. MAR00469, no gene assigned. PMID 12663868, 16622704, 17404808.
- ATP [cytosol] + H2O [cytosol] + PE-LD pool [extracellular] => ADP [cytosol] + H+ [cytosol] + PE-LD pool [cytosol] + Pi [cytosol]. Phosphatidylethanolamine Flippase (EC 3.6.3.1), encoded by ABCB4 or ATP8A1 or ATP10A. PMID 10198212, 10856717, 11353404.
- PE-LD pool [cytosol] <=> PE-LD pool [mitochondria]. MAR08528, no gene assigned.
- PE-LD pool [cytosol] <=> PE-LD pool [Golgi apparatus]. MAR08527, no gene assigned.
- ATP [cytosol] + H2O [cytosol] + PE-LD pool [cytosol] => ADP [cytosol] + H+ [cytosol] + PE-LD pool [mitochondria] + Pi [cytosol]. Phosphatidylethanolamine Flippase (EC 3.6.3.1), encoded by ATP8A1 or ATP10A. PMID 10198212, 10856717, 11353404.
- PE-LD pool [extracellular] <=> PE-LD pool [cytosol]. Phosphatidylethanolamine Transport (EC 2.3.1.12), no gene assigned. PMID 11591435, 12814641, 15599942, 1679347, 7487879, 8188243.
- leukotriene E4 [cytosol] <=> leukotriene E4 [extracellular]. MAR01086, encoded by SLC22A10. PMID 12883891, 12856180, 11023036, 1554704, 18021224, 4553030, 793184, 8725559, 8781017, 12739169.
- ATP [endoplasmic reticulum] + cholesterol [endoplasmic reticulum] + H2O [endoplasmic reticulum] => ADP [endoplasmic reticulum] + cholesterol [cytosol] + H+ [endoplasmic reticulum] + Pi [endoplasmic reticulum]. MAR01910, no gene assigned. PMID 15209530.
- ATP [cytosol] + cholesterol [cytosol] + H2O [cytosol] => ADP [cytosol] + cholesterol [extracellular] + H+ [cytosol] + Pi [cytosol]. MAR01911, encoded by (ABCG5 and ABCG8) or ABCA1 or ABCG1. PMID 12663868, 16622704, 17404808.
- cholesterol + PAPS => cholesterol-sulfate + H+ + PAP in the cytosol. 3'-phosphoadenylyl-sulfate:cholesterol sulfotransferase (EC 2.8.2.2), encoded by SULT2B1 or SULT1A3.
- cholesterol-sulfate [cytosol] <=> cholesterol-sulfate [endoplasmic reticulum]. MAR07949, no gene assigned.
- cholesterol-sulfate [cytosol] => cholesterol-sulfate [extracellular]. Transport of Cholesterol Sulfate, Extracellular Space, within Lipoproteins, no gene assigned. PMID 10998465.
- cholesterol [cytosol] <=> cholesterol [mitochondria]. MAR01915, no gene assigned.
- cholesterol [lysosome] <=> cholesterol [mitochondria]. MAR05046, encoded by STARD3.
- cholesterol [endoplasmic reticulum] <=> cholesterol [mitochondria]. Cholesterol Intracellular Transport, no gene assigned. PMID 12370263, 12770731.
- cholesterol [cytosol] <=> cholesterol [lysosome]. MAR01917, encoded by HDLBP or NPC1.
- cholesterol [lysosome] <=> cholesterol [endoplasmic reticulum]. MAR05045, no gene assigned.
- cholesterol [cytosol] <=> cholesterol [endoplasmic reticulum]. MAR01530, no gene assigned.
- ATP [endoplasmic reticulum] + cholesterol [endoplasmic reticulum] + H2O [endoplasmic reticulum] => ADP [endoplasmic reticulum] + cholesterol [extracellular] + H+ [endoplasmic reticulum] + Pi [endoplasmic reticulum]. ATP-Binding Cassette (ABC) Tcdb:3.A.1.204.5, encoded by ABCG5 and ABCG8. PMID 15209530.
- cholesterol [cytosol] <=> cholesterol [Golgi apparatus]. MAR01916, encoded by HDLBP or NPC1.
- ATP [cytosol] + cholesterol [Golgi apparatus] + H2O [cytosol] => ADP [cytosol] + cholesterol [cytosol] + H+ [cytosol] + Pi [cytosol]. MAR08661, encoded by ABCA1.
- fructose [cytosol] <=> fructose [extracellular]. MAR04321, encoded by SLC2A9 or SLC2A11 or SLC2A8 or SLC2A5 or SLC2A2 or SLC2A7. PMID 12750891.
- fructose [extracellular] + Na+ [extracellular] => fructose [cytosol] + Na+ [cytosol]. MAR08872, encoded by SLC5A9.
- inositol [cytosol] <=> inositol [extracellular]. MAR04861, encoded by SLC2A13. PMID 10785372, 1313850, 1992775, 3085711, 7822436, 8240303.
- inositol [extracellular] + Na+ [extracellular] => inositol [cytosol] + Na+ [cytosol]. MAR08911, encoded by SLC5A3.
- inositol [cytosol] => inositol [endoplasmic reticulum]. MAR04860, no gene assigned. PMID 10785372, 1313850, 1992775, 3085711, 7822436, 8240303.
- inositol [extracellular] + 2 Na+ [extracellular] => inositol [cytosol] + 2 Na+ [cytosol]. MAR08912, encoded by SLC5A11 or SLC5A3.
- H+ [extracellular] + inositol [extracellular] => H+ [cytosol] + inositol [cytosol]. MAR09611, encoded by SLC2A13.
- ribose [cytosol] <=> ribose [extracellular]. MAR04958, no gene assigned. PMID 15234337.
- H+ [extracellular] + ribose [extracellular] => H+ [cytosol] + ribose [cytosol]. Ribose Transport in via Proton Symporter, no gene assigned. PMID 15234337.
- Na+ [extracellular] + thymidine [extracellular] => Na+ [cytosol] + thymidine [cytosol]. MAR04983, encoded by SLC28A1. PMID 12856181, 10772724.
- thymidine [cytosol] <=> thymidine [extracellular]. MAR05034, encoded by SLC29A1 or SLC29A2. PMID 12838422, 12006583, 14747464, 16595656, 17187757, 17279066, 7479738.
- 2 Na+ [extracellular] + thymidine [extracellular] => 2 Na+ [cytosol] + thymidine [cytosol]. MAR06356, encoded by SLC28A3. PMID 12856181.
- thymidine [cytosol] <=> thymidine [mitochondria]. MAR05033, encoded by SLC29A1. PMID 12838422, 12006583, 14747464, 16595656, 17187757, 17279066, 7479738.
- thymidine [cytosol] <=> thymidine [lysosome]. MAR07726, encoded by SLC29A3.
- H+ [extracellular] + thymidine [extracellular] <=> H+ [cytosol] + thymidine [cytosol]. Thymidine Transport in via Proton Symport Reversible, encoded by SLC28A3.
- nicotinate [cytosol] <=> nicotinate [extracellular]. MAR04989, no gene assigned. PMID 17928533.
- H+ [extracellular] + nicotinate [extracellular] => H+ [cytosol] + nicotinate [cytosol]. Transport of Nicotinate, encoded by SLC22A13. PMID 18411268, 15728713.
- Na+ [extracellular] + nicotinate [extracellular] <=> Na+ [cytosol] + nicotinate [cytosol]. Nicotinate Transport by Smct1, encoded by SLC5A8.
- creatine [cytosol] <=> creatine [extracellular]. MAR04992, encoded by SLC6A8. PMID 11165387, 12110547, 12145274, 15918910, 3896131, 9386672.
- creatine [extracellular] + 2 Na+ [extracellular] => creatine [cytosol] + 2 Na+ [cytosol]. MAR08429, encoded by SLC6A8.
- creatine [cytosol] => creatine [mitochondria]. MAR08428, no gene assigned.
- histamine [cytosol] <=> histamine [extracellular]. MAR04999, encoded by SLC22A2 or SLC22A3 or SLC22A1. PMID 12883891.
- histamine + SAM => H+ + SAH + N-methylhistamine in the extracellular. S-Adenosyl-L-Methionine:Histamine N-Tele-Methyltransferase, Extracellular, encoded by HNMT. PMID 12358773.
- cytidine [cytosol] <=> cytidine [extracellular]. MAR05003, encoded by SLC29A1 or SLC29A2. PMID 12838422, 12006583, 14747464, 16595656, 17187757, 17279066, 7479738.
- cytidine [extracellular] + Na+ [extracellular] => cytidine [cytosol] + Na+ [cytosol]. MAR05038, encoded by SLC28A1. PMID 12856181, 10772724.
- cytidine [cytosol] <=> cytidine [mitochondria]. MAR07723, encoded by SLC29A1.
- cytidine [cytosol] <=> cytidine [nucleus]. MAR08447, no gene assigned.
- cytidine [cytosol] <=> cytidine [lysosome]. MAR07722, encoded by SLC29A3.
- cytidine [extracellular] + H+ [extracellular] <=> cytidine [cytosol] + H+ [cytosol]. Cytidine Transport in via Proton Symport, Reversible, encoded by SLC28A3.
- cytidine [extracellular] + 2 Na+ [extracellular] => cytidine [cytosol] + 2 Na+ [cytosol]. MAR06361, encoded by SLC28A3. PMID 12856181.
- deoxyuridine [cytosol] <=> deoxyuridine [extracellular]. MAR05008, encoded by SLC29A1 or SLC29A2. PMID 12838422, 12006583, 14747464, 16595656, 17187757, 17279066, 7479738.
- deoxyuridine [extracellular] + Na+ [extracellular] => deoxyuridine [cytosol] + Na+ [cytosol]. MAR06352, encoded by SLC28A2 or SLC28A1 or SLC28A3. PMID 12856181, 10772724.
- deoxyuridine [cytosol] <=> deoxyuridine [nucleus]. MAR08868, no gene assigned.
- deoxyuridine [extracellular] + 2 Na+ [extracellular] => deoxyuridine [cytosol] + 2 Na+ [cytosol]. MAR06362, encoded by SLC28A3. PMID 12856181.
- spermine [cytosol] <=> spermine [extracellular]. MAR05013, encoded by SLC22A1. PMID 1526979.
- H+ [cytosol] + spermine [extracellular] <=> H+ [extracellular] + spermine [cytosol]. Spermine Transport via Proton Antiport, no gene assigned. PMID 21749716.
- spermine [cytosol] <=> spermine [peroxisome]. MAR06928, no gene assigned.
- ascorbate [extracellular] + Na+ [extracellular] => ascorbate [cytosol] + Na+ [cytosol]. MAR05021, encoded by SLC23A2 or SLC23A1. PMID 14977409.
- ascorbate [cytosol] <=> ascorbate [extracellular]. MAR08618, no gene assigned.
- ascorbate [extracellular] + 2 Na+ [extracellular] => ascorbate [cytosol] + 2 Na+ [cytosol]. MAR06275, encoded by SLC23A2 or SLC23A1. PMID 12845532.
- ascorbate [extracellular] + ATP [cytosol] + H2O [cytosol] + 2 Na+ [extracellular] => ADP [cytosol] + ascorbate [cytosol] + H+ [cytosol] + 2 Na+ [cytosol] + Pi [cytosol]. Transport of L-Ascorbate by Svct1 Or Svct2 Transporter, encoded by SLC23A2 or SLC23A1. PMID 18094143, 11396616, 17222174. https://doi.org/10.1258/000456306775141713 chapter 19, page 395-398
- uridine [cytosol] <=> uridine [extracellular]. MAR05035, encoded by SLC29A1 or SLC29A2. PMID 12838422, 12006583, 14747464, 16595656, 17187757, 17279066, 7479738.
- Na+ [extracellular] + uridine [extracellular] => Na+ [cytosol] + uridine [cytosol]. MAR06351, encoded by SLC28A2 or SLC28A1. PMID 12856181, 10772724.
- uridine [cytosol] <=> uridine [mitochondria]. MAR07719, encoded by SLC29A1.
- uridine [cytosol] <=> uridine [nucleus]. MAR08862, no gene assigned.
- uridine [cytosol] <=> uridine [lysosome]. MAR07718, encoded by SLC29A3.
- H+ [extracellular] + uridine [extracellular] <=> H+ [cytosol] + uridine [cytosol]. Uridine Transport in via Proton Symport Reversible, encoded by SLC28A3.
- 2 Na+ [extracellular] + uridine [extracellular] => 2 Na+ [cytosol] + uridine [cytosol]. MAR06358, encoded by SLC28A3. PMID 12856181.
- deoxyadenosine [extracellular] + Na+ [extracellular] => deoxyadenosine [cytosol] + Na+ [cytosol]. MAR05039, encoded by SLC28A1. PMID 12856181, 10772724.
- deoxyadenosine [cytosol] <=> deoxyadenosine [extracellular]. MAR06367, encoded by SLC29A1 or SLC29A2. PMID 12838422, 12006583, 14747464, 16595656, 17187757, 17279066, 7479738.
- deoxyadenosine [extracellular] + 2 Na+ [extracellular] => deoxyadenosine [cytosol] + 2 Na+ [cytosol]. MAR06363, encoded by SLC28A3. PMID 12856181.
- deoxycytidine [extracellular] + Na+ [extracellular] => deoxycytidine [cytosol] + Na+ [cytosol]. MAR05040, encoded by SLC28A1. PMID 12856181, 10772724.
- deoxycytidine [cytosol] <=> deoxycytidine [extracellular]. MAR06368, encoded by SLC29A1 or SLC29A2. PMID 12838422, 12006583, 14747464, 16595656, 17187757, 17279066, 7479738.
- deoxycytidine [extracellular] + 2 Na+ [extracellular] => deoxycytidine [cytosol] + 2 Na+ [cytosol]. MAR06364, encoded by SLC28A3. PMID 12856181.
- deoxycytidine [cytosol] <=> deoxycytidine [mitochondria]. MAR08475, encoded by SLC29A1 or SLC29A2. PMID 12838422, 12006583, 14747464, 16595656, 17187757, 17279066, 7479738.
- deoxycytidine [cytosol] <=> deoxycytidine [nucleus]. MAR08476, encoded by SLC29A1 or SLC29A2. PMID 12838422, 12006583, 14747464, 16595656, 17187757, 17279066, 7479738.
- deoxyguanosine [extracellular] + Na+ [extracellular] => deoxyguanosine [cytosol] + Na+ [cytosol]. MAR05041, encoded by SLC28A2. PMID 12856181, 10772724.
- deoxyguanosine [cytosol] <=> deoxyguanosine [extracellular]. MAR06366, encoded by SLC29A1 or SLC29A2. PMID 12838422, 12006583, 14747464, 16595656, 17187757, 17279066, 7479738.
- deoxyguanosine [extracellular] + 2 Na+ [extracellular] => deoxyguanosine [cytosol] + 2 Na+ [cytosol]. MAR06359, encoded by SLC28A3. PMID 12856181.
- deoxyguanosine [cytosol] => deoxyguanosine [mitochondria]. MAR04997, encoded by SLC29A1 or SLC29A2. PMID 12006583, 16595656, 17187757, 3566277.
- Fe2+ [extracellular] + H+ [extracellular] => Fe2+ [cytosol] + H+ [cytosol]. MAR05987, encoded by SLC11A1 or SLC11A2 or SLC40A1. PMID 14530970.
- Fe2+ [cytosol] => Fe2+ [extracellular]. MAR09197, encoded by SLC40A1.
- Fe2+ [cytosol] => Fe2+ [mitochondria]. MAR05420, encoded by SLC25A37 or SLC25A28.
- Fe2+ [cytosol] + H+ [inner mitochondria] => Fe2+ [mitochondria] + H+ [mitochondria]. Transport of Iron (Fe2+), Mitochondrial, no gene assigned. PMID 10383398, 12755454.
- H+ [extracellular] + zinc [extracellular] => H+ [cytosol] + zinc [cytosol]. MAR05989, encoded by SLC7A6 or SLC39A14 or SLC11A2 or SLC39A8 or SLC39A5 or SLC39A6 or SLC39A3 or SLC39A1 or SLC39A4 or SLC39A2 or SLC39A10. PMID 14530970.
- zinc [cytosol] => zinc [extracellular]. MAR06370, encoded by SLC30A1. PMID 12748859.
- zinc [cytosol] => zinc [Golgi apparatus]. MAR09199, encoded by SLC30A6 or SLC30A7.
- zinc [cytosol] <=> zinc [endoplasmic reticulum]. MAR09200, encoded by SLC39A7.
- H+ [extracellular] + thiamin [extracellular] => H+ [cytosol] + thiamin [cytosol]. MAR06059, encoded by SLC19A2 or SLC19A3. PMID 14770311.
- thiamin [cytosol] + H+ [inner mitochondria] => H+ [mitochondria] + thiamin [mitochondria]. Thiamine Transport in via Proton Symport, Mitochondrial (EC 2.3.1.21), no gene assigned. PMID 12014993.
- ATP [cytosol] + H2O [cytosol] + thiamin [cytosol] => ADP [cytosol] + H+ [cytosol] + Pi [cytosol] + thiamin [extracellular]. Transport of Thiamine, no gene assigned. PMID 10964259, 8254515. https://doi.org/10.1258/000456306775141713 chapter 11, page 275
- thiamin [extracellular] <=> thiamin [cytosol]. Thiamine Transprot (Passive - Red Blood Cell), no gene assigned. PMID 21749716.
- H+ [cytosol] + thiamin [extracellular] <=> H+ [extracellular] + thiamin [cytosol]. Thiamine Transport in via Proton Antiport, encoded by SLC19A2 or SLC19A3.
- noradrenaline [cytosol] <=> noradrenaline [extracellular]. MAR06241, encoded by SLC22A2 or SLC22A3 or SLC29A4 or SLC22A1. PMID 12883891.
- 2 Na+ [extracellular] + noradrenaline [extracellular] => 2 Na+ [cytosol] + noradrenaline [cytosol]. MAR06242, encoded by SLC6A2 or SLC6A3.
- 2 ATP [cytosol] + 2 H2O [cytosol] + 3 noradrenaline [cytosol] => 2 ADP [cytosol] + 2 H+ [cytosol] + 3 noradrenaline [extracellular] + 2 Pi [cytosol]. MAR07637, encoded by SLC18A1 or SLC18A2.
- Na+ [extracellular] + noradrenaline [extracellular] => Na+ [cytosol] + noradrenaline [cytosol]. MAR09615, encoded by SLC6A2 or SLC6A3.
- ATP [cytosol] + H2O [cytosol] + noradrenaline [cytosol] => ADP [cytosol] + H+ [cytosol] + noradrenaline [extracellular] + Pi [cytosol]. Secretion of Noradrenaline  via Secretory Vesicle (ATP Driven) (EC 2.7.7.18), encoded by SLC18A1 or SLC18A2. PMID 12827358, 15383652.
- serotonin [cytosol] <=> serotonin [extracellular]. MAR06243, encoded by SLC22A2 or SLC22A3 or SLC29A4 or SLC22A1. PMID 12883891.
- 2 K+ [cytosol] + 2 Na+ [extracellular] + serotonin [extracellular] => 2 K+ [extracellular] + 2 Na+ [cytosol] + serotonin [cytosol]. MAR06244, encoded by SLC6A4.
- H+ [extracellular] + serotonin [extracellular] <=> H+ [cytosol] + serotonin [cytosol]. Serotonin Transport by Ent4, encoded by SLC29A4.
- Na+ [extracellular] + serotonin [extracellular] => Na+ [cytosol] + serotonin [cytosol]. MAR09612, no gene assigned.
- LTD4 [cytosol] <=> LTD4 [extracellular]. MAR06251, no gene assigned. PMID 12883891, 12856180, 11023036, 1554704, 18021224, 4553030, 793184, 8725559, 8781017, 12739169.
- thromboxane B2 [cytosol] <=> thromboxane B2 [extracellular]. MAR06253, encoded by SLC22A10. PMID 12883891, 12856180, 11023036, 1554704, 18021224, 4553030, 793184, 8725559, 8781017, 12739169.
- leukotriene A4 [cytosol] <=> leukotriene A4 [extracellular]. MAR06254, encoded by SLC22A10. PMID 12883891, 12856180, 11023036, 1554704, 18021224, 4553030, 793184, 8725559, 8781017, 12739169.
- leukotriene B4 [cytosol] <=> leukotriene B4 [extracellular]. MAR06255, encoded by SLC22A10. PMID 12883891, 12856180, 11023036, 1554704, 18021224, 4553030, 793184, 8725559, 8781017, 12739169.
- leukotriene F4 [cytosol] <=> leukotriene F4 [extracellular]. MAR06256, encoded by SLC22A10. PMID 12883891, 12856180, 11023036, 1554704, 18021224, 4553030, 793184, 8725559, 8781017, 12739169.
- reverse triiodthyronine [cytosol] <=> reverse triiodthyronine [extracellular]. MAR06257, encoded by SLCO4A1 or SLCO1B1 or SLCO1C1. PMID 12883891, 12856180, 11023036, 1554704, 18021224, 4553030, 793184, 8725559, 8781017, 12739169.
- prostaglandin A1 [cytosol] <=> prostaglandin A1 [extracellular]. MAR06259, encoded by SLC22A10. PMID 12883891, 12856180, 11023036, 1554704, 18021224, 4553030, 793184, 8725559, 8781017, 12739169.
- prostaglandin B1 [cytosol] <=> prostaglandin B1 [extracellular]. MAR06261, encoded by SLC22A10. PMID 12883891, 12856180, 11023036, 1554704, 18021224, 4553030, 793184, 8725559, 8781017, 12739169.
- prostaglandin B2 [cytosol] <=> prostaglandin B2 [extracellular]. MAR06262, encoded by SLC22A10. PMID 12883891, 12856180, 11023036, 1554704, 18021224, 4553030, 793184, 8725559, 8781017, 12739169.
- prostaglandin C1 [cytosol] <=> prostaglandin C1 [extracellular]. MAR06263, encoded by SLC22A10. PMID 12883891, 12856180, 11023036, 1554704, 18021224, 4553030, 793184, 8725559, 8781017, 12739169.
- prostaglandin C2 [cytosol] <=> prostaglandin C2 [extracellular]. MAR06264, encoded by SLC22A10. PMID 12883891, 12856180, 11023036, 1554704, 18021224, 4553030, 793184, 8725559, 8781017, 12739169.
- prostaglandin D1 [cytosol] <=> prostaglandin D1 [extracellular]. MAR06265, encoded by SLC22A10. PMID 12883891, 12856180, 11023036, 1554704, 18021224, 4553030, 793184, 8725559, 8781017, 12739169.
- deoxyinosine [extracellular] + Na+ [extracellular] => deoxyinosine [cytosol] + Na+ [cytosol]. MAR06354, encoded by SLC28A2 or SLC28A3. PMID 12856181, 10772724.
- deoxyinosine [cytosol] => deoxyinosine [extracellular]. MAR06369, encoded by SLC29A1 or SLC29A2. PMID 12838422, 12006583, 14747464, 16595656, 17187757, 17279066, 7479738.
- deoxyinosine [extracellular] + 2 Na+ [extracellular] => deoxyinosine [cytosol] + 2 Na+ [cytosol]. MAR06365, encoded by SLC28A3. PMID 12856181.
- ATP [cytosol] + H2O [cytosol] + sulfotaurolithocholate [cytosol] => ADP [cytosol] + H+ [cytosol] + Pi [cytosol] + sulfotaurolithocholate [extracellular]. MAR06392, encoded by ABCC1. PMID 17404808.
- Na+ [extracellular] + sulfotaurolithocholate [extracellular] => Na+ [cytosol] + sulfotaurolithocholate [cytosol]. MAR09621, encoded by SLC10A6.
- nitrite [cytosol] <=> nitrite [extracellular]. MAR06991, no gene assigned.
- H+ [extracellular] + nitrite [extracellular] <=> H+ [cytosol] + nitrite [cytosol]. Nitrite Dioxide Transport, Assumed Diffusion, no gene assigned.
- 2 ATP [cytosol] + 2 H2O [cytosol] + 3 histamine [cytosol] => 2 ADP [cytosol] + 2 H+ [cytosol] + 3 histamine [extracellular] + 2 Pi [cytosol]. MAR07633, encoded by SLC18A1 or SLC18A2.
- D-aspartate [extracellular] + H+ [extracellular] + K+ [cytosol] + 3 Na+ [extracellular] => D-aspartate [cytosol] + H+ [cytosol] + K+ [extracellular] + 3 Na+ [cytosol]. MAR07639, encoded by SLC1A3 or SLC1A6 or SLC1A1 or SLC1A2 or SLC1A7.
- D-aspartate [cytosol] <=> D-aspartate [peroxisome]. MAR07640, no gene assigned.
- D-aspartate [cytosol] <=> D-aspartate [extracellular]. D-Aspartate Transport, Extracellular, no gene assigned. D-aspartate may exit by diffusion or require specific transporters.
- biotin [extracellular] + H+ [extracellular] => biotin [cytosol] + H+ [cytosol]. MAR07666, encoded by SLC16A1.
- biotin [cytosol] <=> biotin [nucleus]. MAR07665, no gene assigned.
- biotin [cytosol] + H+ [cytosol] <=> H+ [mitochondria] + biotin [mitochondria]. Biotin Reversible Transport via Proton Symport, Mitochondria (EC 3.5.1.12), encoded by SLC16A1. PMID 12949353, 15121743, 16011464.
- biotin [cytosol] => biotin [extracellular]. Release of Biotin Across the Basolatral Membrane, no gene assigned. PMID 1953660, 21749321. https://doi.org/10.1258/000456306775141713 chapter 16, page 339-340
- ATP [cytosol] + biotin [extracellular] + H2O [cytosol] + 2 Na+ [extracellular] => ADP [cytosol] + biotin [cytosol] + H+ [cytosol] + 2 Na+ [cytosol] + Pi [cytosol]. MAR07667, encoded by SLC5A6.
- biotin [extracellular] + 2 Na+ [extracellular] => biotin [cytosol] + 2 Na+ [cytosol]. MAR09609, encoded by SLC5A6.
- ATP [cytosol] + biotin [extracellular] + H2O [cytosol] + Na+ [extracellular] => ADP [cytosol] + biotin [cytosol] + H+ [cytosol] + Na+ [cytosol] + Pi [cytosol]. Biotin Transport via Sodium Symport, encoded by SLC5A6. PMID 10329687, 10334869, 12646417, 15561972, 9516450.
- biotin [extracellular] + H+ [cytosol] => biotin [cytosol] + H+ [extracellular]. Biotin Uptake (Antiport), encoded by SLC19A3. PMID 14770311, 15623830.
- vitamin D3 [cytosol] => vitamin D3 [extracellular]. MAR08015, no gene assigned.
- acetone [extracellular] + H+ [extracellular] => acetone [cytosol] + H+ [cytosol]. MAR08364, encoded by SLC16A7 or SLC16A3 or SLC16A1.
- acetone [cytosol] + H+ [inner mitochondria] => acetone [mitochondria] + H+ [mitochondria]. MAR08365, encoded by SLC16A1.
- acetone [mitochondria] => acetone [extracellular]. Free Diffusion, no gene assigned. PMID 4358819.
- 2 ATP [cytosol] + 2 H2O [cytosol] + 3 L-metanephrine [cytosol] => 2 ADP [cytosol] + 2 H+ [cytosol] + 3 L-metanephrine [extracellular] + 2 Pi [cytosol]. MAR08922, no gene assigned.
- L-metanephrine [extracellular] <=> L-metanephrine [cytosol]. Transport of Metanephrine, no gene assigned. PMID 24870542.
- ATP [cytosol] + H2O [cytosol] + L-metanephrine [cytosol] => ADP [cytosol] + H+ [cytosol] + L-metanephrine [extracellular] + Pi [cytosol]. Metanephrine Secretion via Secretory Vesicle (ATP Driven) (EC 1.1.1.37), no gene assigned.
- ATP [cytosol] + H2O [cytosol] + phylloquinone [extracellular] => ADP [cytosol] + H+ [cytosol] + phylloquinone [cytosol] + Pi [cytosol]. MAR08923, no gene assigned.
- phylloquinone [cytosol] => phylloquinone [extracellular]. Transport of Vitamin K into Lymph, no gene assigned. PMID 18841274.
- D-proline [extracellular] + H+ [extracellular] => D-proline [cytosol] + H+ [cytosol]. MAR08929, encoded by SLC36A1.
- D-proline [cytosol] + H+ [cytosol] <=> D-proline [lysosome] + H+ [lysosome]. MAR08928, encoded by SLC36A1.
- D-proline [cytosol] <=> D-proline [extracellular]. D-Proline Transport, Extracellular, no gene assigned. added during gap-filling. Diffusion into the blood is assumed.
- etiocholanolone [cytosol] <=> etiocholanolone [extracellular]. MAR09178, no gene assigned.
- D-ornithine [cytosol] <=> D-ornithine [extracellular]. MAR09180, no gene assigned.
- D-ornithine [cytosol] + H+ [extracellular] <=> D-ornithine [extracellular] + H+ [cytosol]. Transport of Ornithine, Extracellular Space, no gene assigned. PMID 12807890.
- creatinine [cytosol] <=> creatinine [extracellular]. MAR09195, encoded by SLC22A2.
- creatinine [extracellular] + H+ [extracellular] => creatinine [cytosol] + H+ [cytosol]. MAR09619, encoded by SLC47A1 or SLC47A2.
- vitamin D3 [cytosol] + H+ [inner mitochondria] => H+ [mitochondria] + vitamin D3 [mitochondria]. MAR02116, encoded by FOSL1.
- vitamin D3 [mitochondria] <=> vitamin D3 [cytosol]. Vitamin D3 Transport from Mitochondria, no gene assigned.
- calcitriol [cytosol] <=> calcitriol [mitochondria]. MAR02127, no gene assigned.
- calcitriol + H+ + NADPH + O2 => calcitetrol + H2O + NADP+ in the mitochondria. calcitriol,adrenodoxin:oxygen oxidoreductase (24-hydroxylating) (EC 1.14.13.126), encoded by CYP24A1.
- 5-aminolevulinate [cytosol] <=> 5-aminolevulinate [mitochondria]. MAR04743, no gene assigned.
- leukotriene B4 [cytosol] <=> leukotriene B4 [peroxisome]. MAR01104, no gene assigned.
- leukotriene E4 [cytosol] => leukotriene E4 [peroxisome]. MAR01286, no gene assigned.
- D-ornithine [cytosol] <=> D-ornithine [peroxisome]. MAR09179, no gene assigned.
- D-ornithine [peroxisome] + H+ [cytosol] <=> D-ornithine [cytosol] + H+ [peroxisome]. Transport of Ornithine, Peroxisomal, no gene assigned. PMID 12807890.
- leukotriene E4 [cytosol] <=> leukotriene E4 [nucleus]. MAR01089, no gene assigned.
- leukotriene A4 [cytosol] <=> leukotriene A4 [nucleus]. MAR01094, no gene assigned.
- N-acetylneuraminate [cytosol] <=> N-acetylneuraminate [nucleus]. MAR05424, no gene assigned.
- H+ [cytosol] + N-acetylneuraminate [cytosol] <=> H+ [lysosome] + N-acetylneuraminate [lysosome]. MAR07196, encoded by SLC17A5.
- thromboxane B2 [cytosol] <=> thromboxane B2 [endoplasmic reticulum]. Transport of Thromboxane B2, no gene assigned.
- 7alpha-hydroxycholest-4-en-3-one [cytosol] <=> 7alpha-hydroxycholest-4-en-3-one [endoplasmic reticulum]. MAR01672, no gene assigned. PMID 12543708.
- 7alpha-hydroxycholest-4-en-3-one [endoplasmic reticulum] + ATP [endoplasmic reticulum] + H2O [endoplasmic reticulum] => 7alpha-hydroxycholest-4-en-3-one [cytosol] + ADP [endoplasmic reticulum] + H+ [endoplasmic reticulum] + Pi [endoplasmic reticulum]. Active Transport, no gene assigned. PMID 12543708.
- 7alpha-hydroxycholest-4-en-3-one [cytosol] + ATP [cytosol] + H2O [cytosol] => ADP [cytosol] + H+ [cytosol] + Pi [cytosol] + 7alpha-hydroxycholest-4-en-3-one [extracellular]. Transport of 7Alpha-Hydroxycholest-4-En-3-One, Active Transport, encoded by ABCB11 or ABCC3 or ABCC11. PMID 19498215.
- 7alpha-hydroxycholest-4-en-3-one [cytosol] + Na+ [cytosol] <=> Na+ [extracellular] + 7alpha-hydroxycholest-4-en-3-one [extracellular]. Transport of 7Alpha-Hydroxycholest-4-En-3-One, Sodium Symport, encoded by SLC10A1. PMID 19498215.
- LTD4 [cytosol] <=> LTD4 [endoplasmic reticulum]. MAR08553, no gene assigned.
- leukotriene A4 [cytosol] <=> leukotriene A4 [endoplasmic reticulum]. MAR08914, no gene assigned.
- leukotriene B4 [cytosol] <=> leukotriene B4 [endoplasmic reticulum]. MAR08915, no gene assigned.
- etiocholanolone [cytosol] <=> etiocholanolone [endoplasmic reticulum]. MAR09177, no gene assigned.
- ATP [cytosol] + etiocholanolone [endoplasmic reticulum] + H2O [cytosol] => ADP [cytosol] + etiocholanolone [cytosol] + H+ [cytosol] + Pi [cytosol]. Transport of 3Alpha-Hydroxy-5Beta-Androstan-17-One, Endoplasmatic Reticulum, no gene assigned. PMID 15290871.
- ATP [cytosol] + etiocholanolone [cytosol] + H2O [cytosol] => ADP [cytosol] + etiocholanolone [extracellular] + H+ [cytosol] + Pi [cytosol]. Transport of 3Alpha-Hydroxy-5Beta-Androstan-17-One, Extracellular, encoded by ABCB1. PMID 15290871.
- ATP [cytosol] + H2O [cytosol] + histamine [cytosol] => ADP [cytosol] + H+ [cytosol] + histamine [extracellular] + Pi [cytosol]. Histamine Secretion via Secretory Vesicle (ATP Driven) (EC 2.7.1.1), encoded by SLC18A1 or SLC18A2. PMID 12827358, 15383652.
- Pristanoyl Coenzyme A [peroxisome] <=> Pristanoyl Coenzyme A [cytosol]. Transport of Pristanoyl Coenzyme A, Peroxisomal, no gene assigned.
- ATP [cytosol] + H2O [cytosol] + Pristanoyl Coenzyme A [cytosol] => ADP [cytosol] + H+ [cytosol] + Pi [cytosol] + Pristanoyl Coenzyme A [peroxisome]. Transport of Pristanoylcoa from Cytosol to Peroxisomes., encoded by ABCD3. PMID 11356164.
- PS-LD pool [cytosol] <=> PS-LD pool [Golgi apparatus]. Phosphatidylserine Scramblase, no gene assigned. PMID 10856717.
- ATP [cytosol] + H2O [cytosol] + PS-LD pool [extracellular] => ADP [cytosol] + H+ [cytosol] + Pi [cytosol] + PS-LD pool [cytosol]. Phosphatidylserine Flippase, encoded by ATP8A1 or ATP10A. PMID 10198212, 10856717, 11353404.
- ATP [cytosol] + H2O [cytosol] + PS-LD pool [cytosol] => ADP [cytosol] + H+ [cytosol] + Pi [cytosol] + PS-LD pool [mitochondria]. Phosphatidylserine Flippase, encoded by ATP8A1 or ATP10A. PMID 10198212, 10856717, 11353404.
- PS-LD pool [extracellular] <=> PS-LD pool [cytosol]. Transport of Phosphatidylserine (EC 2.7.8.8), no gene assigned.
- ATP [cytosol] + H2O [cytosol] + PS-LD pool [cytosol] => ADP [cytosol] + H+ [cytosol] + Pi [cytosol] + PS-LD pool [extracellular]. Phosphatidylserine Transport by ABCa1, encoded by ABCA1.
- cobamide-coenzyme [cytosol] => cobamide-coenzyme [extracellular]. Release of B12 by SIMPle Diffusion, no gene assigned. https://books.google.se/books/about/Advanced_Nutrition_and_Human_Metabolism.html?id=6CBrPX8oIX8C Sareen S. Gropper, Jack L. Smith, James L. Groff (2009) Advanced nutrition and human metabolism, Wadsworth cengage learning, 5th edition, page 359-360.
- cobamide-coenzyme [extracellular] => cobamide-coenzyme [cytosol]. Transport of Adenosylcobalamin into the Intestine, encoded by CUBN and CBLIF and AMN. PMID 19832808. Janos Zempleni, Robert B. Rucker, Donald B. McCormick, John W. Suttie (2007) Handbook of vitamins, CRC press, chapter 13, page 418-422
- H+ [extracellular] + Glycylproline [extracellular] => H+ [cytosol] + Glycylproline [cytosol]. Transport of Glycylproline by the Apical Pept1 Amino Acid Transporters, encoded by SLC15A1. PMID 7858848, 14965252, 14977407, 10330047.
- Glycylproline [cytosol] <=> Glycylproline [extracellular]. Transport of Glycylproline, no gene assigned. PMID 24870542.
- H+ [extracellular] + Leucylleucine [extracellular] => H+ [cytosol] + Leucylleucine [cytosol]. Transport of Leucylleucine by the Apical Pept1 Amino Acid Transporters, encoded by SLC15A1. PMID 7858848, 14965252, 14977407, 10330047.
- Leucylleucine [cytosol] <=> Leucylleucine [extracellular]. Transport of Leucylleucine, Reversible, no gene assigned. PMID 24870542.
- H+ [extracellular] + L-Prolinylglycine [extracellular] => H+ [cytosol] + L-Prolinylglycine [cytosol]. Transport of Prolylglycine by the Apical Pept1 Amino Acid Transporters, encoded by SLC15A1. PMID 7858848, 14965252, 14977407, 10330047.
- L-Prolinylglycine [cytosol] <=> L-Prolinylglycine [extracellular]. Transport of Prolylglycine, no gene assigned. PMID 24870542.
- calcitriol [cytosol] => calcitriol [nucleus]. Tanslocation of 1-Alpha, 25-Dihydroxyvitamin D3 to Nucleus, no gene assigned. PMID 16374421.
- ATP [cytosol] + H2O [cytosol] + retinal [extracellular] => ADP [cytosol] + H+ [cytosol] + Pi [cytosol] + retinal [cytosol]. Vitamin Transport by ABCa4, encoded by ABCA4.
- retinal [cytosol] <=> retinal [extracellular]. Transport of Retinal, no gene assigned. PMID 24870542.
- (6Z,9Z)-octadecadienoylcarnitine [cytosol] + Na+ [cytosol] => Na+ [extracellular] + (6Z,9Z)-octadecadienoylcarnitine [extracellular]. Transport of 6Z,9Z-Octadecadienoylcarnitine, encoded by SLC22A5.
- (6Z,9Z)-octadecadienoylcarnitine [extracellular] <=> (6Z,9Z)-octadecadienoylcarnitine [cytosol]. Transport of 6Z,9Z-Octadecadienoylcarnitine, no gene assigned.

Subsystem: Transport reactions